One subsystem of Generated by homology with MetaCyc database (JunGeng/Microbiota-D3), a genome-scale metabolic model of Veillonella parvula DSM 2008: 4 reactions and 5 genes.

1. carbamoyl phosphate synthase;carbamoyl-phosphate synthetase;carbamoyl phosphate synthetase;glutamine-dependent carbamoyl-phosphate synthase;carbamoyl-phosphate synthase (glutamine-hydrolysing), EC 6.3.5.5
   2 ATP + L-glutamine + hydrogencarbonate + H2O => 2 ADP + carbamoyl phosphate + L-glutamate + 2 H+ + phosphate  (system)
   Genes: carA or carB

2. L-ornithine carbamoyltransferase;ornithine carbamoyltransferase, catabolic, EC 2.1.3.3
   carbamoyl phosphate + L-ornithine <=> L-citrulline + H+ + phosphate  (system)
   Genes: argF

3. arginosuccinate synthetase;argininosuccinate synthase, EC 6.3.4.5
   ATP + L-aspartate + L-citrulline => AMP + L-arginino-succinate + diphosphate + H+  (system)
   Genes: CKV63_RS08085

4. argininosuccinate lyase;argininosuccinase, EC 4.3.2.1
   L-arginino-succinate <=> L-arginine + fumarate  (system)
   Genes: argH

Subsystem: L-arginine biosynthesis I (via L-ornithine)